# Valine, leucine and isoleucine degradation - Burkholderia sp. CCGE1001
KEGG pathway bug00280
Organism: Burkholderia sp. CCGE1001 (Prokaryotes > Bacteria > Betaproteobacteria > Burkholderia)
Projected from a reference pathway through KEGG orthologs, so not all of it need apply to this organism.
Class: Metabolism > Amino acid metabolism

Leucine degradation, leucine => acetoacetate + acetyl-CoA (module M00036, partly present):
(1) L-Leucine <=> 4-Methyl-2-oxopentanoate. L-Leucine + 2-Oxoglutarate <=> 4-Methyl-2-oxopentanoate + L-Glutamate (R01090, EC 2.6.1.42). Catalysed by branched-chain amino acid aminotransferase: BC1001_2928.
(2) 4-Methyl-2-oxopentanoate + Enzyme N6-(lipoyl)lysine => [Dihydrolipoyllysine-residue (2-methylpropanoyl)transferase] S-(3-methylbutanoyl)dihydrolipoyllysine. Reaction R07601 then R07602. No gene is listed for this step.
(3) [Dihydrolipoyllysine-residue (2-methylpropanoyl)transferase] S-(3-methylbutanoyl)dihydrolipoyllysine => 3-Methylbutanoyl-CoA + Enzyme N6-(dihydrolipoyl)lysine. Reaction R04097. No gene is listed for this step.
(4) Enzyme N6-(dihydrolipoyl)lysine => Enzyme N6-(lipoyl)lysine. Enzyme N6-(dihydrolipoyl)lysine + NAD+ <=> Enzyme N6-(lipoyl)lysine + NADH + H+ (R07618, EC 1.8.1.4). Catalysed by dihydrolipoyl dehydrogenase: BC1001_1392, BC1001_2302.
(5) From the product of step 3: 3-Methylbutanoyl-CoA => 3-Methylcrotonyl-CoA. 3-Methylbutanoyl-CoA + FAD <=> 3-Methylcrotonyl-CoA + FADH2 (R04095, EC 1.3.8.4, 1.3.8.7). Catalysed by acyl-CoA dehydrogenase: BC1001_1108, BC1001_1918; isovaleryl-CoA dehydrogenase: BC1001_3995.
(6) 3-Methylcrotonyl-CoA => 3-Methylglutaconyl-CoA. ATP + 3-Methylcrotonyl-CoA + HCO3- <=> ADP + Orthophosphate + 3-Methylglutaconyl-CoA (R04138, EC 6.4.1.4). Catalysed by 3-methylcrotonyl-CoA carboxylase alpha subunit: BC1001_3992; 3-methylcrotonyl-CoA carboxylase beta subunit: BC1001_3994.
(7) 3-Methylglutaconyl-CoA <=> (S)-3-Hydroxy-3-methylglutaryl-CoA. (S)-3-Hydroxy-3-methylglutaryl-CoA <=> 3-Methylglutaconyl-CoA + H2O (R02085, EC 4.2.1.18). Catalysed by methylglutaconyl-CoA hydratase: BC1001_3993.
(8) (S)-3-Hydroxy-3-methylglutaryl-CoA => Acetoacetate. (S)-3-Hydroxy-3-methylglutaryl-CoA <=> Acetyl-CoA + Acetoacetate (R01360, EC 4.1.3.4). Catalysed by hydroxymethylglutaryl-CoA lyase: BC1001_0164, BC1001_0510, BC1001_4796, BC1001_5495.

Further reactions:
  (S)-2-Methylbutanoyl-CoA => 2-Methylbut-2-enoyl-CoA. (S)-2-Methylbutanoyl-CoA + Acceptor <=> 2-Methylbut-2-enoyl-CoA + Reduced acceptor (R03172, EC 1.3.8.1, 1.3.8.7). Catalysed by butyryl-CoA dehydrogenase: BC1001_0189; acyl-CoA dehydrogenase: BC1001_1108, BC1001_1918.
  2-Methylbut-2-enoyl-CoA => (2S,3S)-3-Hydroxy-2-methylbutanoyl-CoA. (2S,3S)-3-Hydroxy-2-methylbutanoyl-CoA <=> 2-Methylbut-2-enoyl-CoA + H2O (R04204, EC 4.2.1.17). Catalysed by enoyl-CoA hydratase: BC1001_3124.
  2-Methylacetoacetyl-CoA => Propanoyl-CoA + Acetyl-CoA. Propanoyl-CoA + Acetyl-CoA <=> CoA + 2-Methylacetoacetyl-CoA (R00927, EC 2.3.1.16). Catalysed by acetyl-CoA acyltransferase: BC1001_0377, BC1001_1686.
  Acetyl-CoA <=> Acetoacetyl-CoA. 2 Acetyl-CoA <=> CoA + Acetoacetyl-CoA (R00238, EC 2.3.1.16, 2.3.1.9). Catalysed by acetyl-CoA C-acetyltransferase: BC1001_1686, BC1001_0191, BC1001_1423, BC1001_1741, BC1001_1791; acetyl-CoA acyltransferase: BC1001_0377, BC1001_1686.
  2-Methylpropanoyl-CoA => 2-Methylprop-2-enoyl-CoA. 2-Methylpropanoyl-CoA + Acceptor <=> 2-Methylprop-2-enoyl-CoA + Reduced acceptor (R02661, EC 1.3.8.1, 1.3.8.7). Catalysed by butyryl-CoA dehydrogenase: BC1001_0189; acyl-CoA dehydrogenase: BC1001_1108, BC1001_1918.
  2-Methylprop-2-enoyl-CoA => (S)-3-Hydroxyisobutyryl-CoA. 2-Methylprop-2-enoyl-CoA + H2O <=> (S)-3-Hydroxyisobutyryl-CoA (R04224, EC 4.2.1.17). Catalysed by enoyl-CoA hydratase: BC1001_3124.
  (S)-3-Hydroxyisobutyrate <=> (S)-Methylmalonate semialdehyde. (S)-3-Hydroxyisobutyrate + NAD+ <=> (S)-Methylmalonate semialdehyde + NADH + H+ (R05066, EC 1.1.1.31). Catalysed by 3-hydroxyisobutyrate dehydrogenase: BC1001_3822.
  (S)-Methylmalonate semialdehyde => Methylmalonate. (S)-Methylmalonate semialdehyde + NAD+ + H2O <=> Methylmalonate + NADH + H+ (R03869, EC 1.2.1.3). Catalysed by aldehyde dehydrogenase (NAD+): BC1001_0591, BC1001_0859, BC1001_1469, BC1001_4649, BC1001_5143, BC1001_5191, BC1001_5245.
  3-Methylcrotonyl-CoA <=> 3-Hydroxyisovaleryl-CoA. 3-Hydroxyisovaleryl-CoA <=> 3-Methylcrotonyl-CoA + H2O (R04137, EC 4.2.1.17). Catalysed by enoyl-CoA hydratase: BC1001_3124.
  Acetoacetate => Acetoacetyl-CoA. ATP + Acetoacetate + CoA <=> AMP + Diphosphate + Acetoacetyl-CoA (R01357, EC 6.2.1.16). Catalysed by acetoacetyl-CoA synthetase: BC1001_4468.
  L-Valine <=> 3-Methyl-2-oxobutanoic acid. L-Valine + 2-Oxoglutarate <=> 3-Methyl-2-oxobutanoic acid + L-Glutamate (R01214, EC 2.6.1.42). Catalysed by branched-chain amino acid aminotransferase: BC1001_2928.
  2-Methyl-3-oxopropanoate => Propanoyl-CoA. 2-Methyl-3-oxopropanoate + CoA + NAD+ <=> Propanoyl-CoA + CO2 + NADH + H+ (R00922, EC 1.2.1.27). Catalysed by malonate-semialdehyde dehydrogenase (acetylating) / methylmalonate-semialdehyde dehydrogenase: BC1001_3543, BC1001_3823, BC1001_5340.
  L-Isoleucine <=> (S)-3-Methyl-2-oxopentanoic acid. L-Isoleucine + 2-Oxoglutarate <=> (S)-3-Methyl-2-oxopentanoic acid + L-Glutamate (R02199, EC 2.6.1.42). Catalysed by branched-chain amino acid aminotransferase: BC1001_2928.
  L-3-Aminoisobutanoate <=> (S)-Methylmalonate semialdehyde. L-Alanine + (S)-Methylmalonate semialdehyde <=> Pyruvate + L-3-Aminoisobutanoate (R04187, EC 2.6.1.18). Catalysed by beta-alanine--pyruvate transaminase: BC1001_4276.

Other genes on the map:
  BC1001_2418: 3-oxoacid CoA-transferase,
  BC1001_2417: 3-oxoacid CoA-transferase,
